Tryptophan metabolism in Escherichia coli NC101
Subsystem of AGORA2 Escherichia coli NC101, a genome-scale metabolic model of Escherichia coli NC101, version 2.01. It holds 18 reactions and 28 genes.

reaction | equation | compartment | EC | gene rule | PMID
5-Hydroxy-L-Tryptophan Decarboxy-Lyase | 5-hydroxy-L-tryptophan + H+ → CO2 + Serotonin | cytosol | 4.1.1.28 | WP_001005579.1 or ECNC101_RS14695 | -
5-Hydroxykynurenamine Decarboxy-Lyase | 5-hydroxykynurenine + H+ → 5-Hydroxykynurenamine + CO2 | cytosol | 4.1.1.28 | ECNC101_RS14695 or WP_001005579.1 | -
Acetyl Coenzyme A C-Acetyltransferase | 2 Acetyl-CoA ⇌ Acetoacetyl-CoA + CoA | cytosol | 2.3.1.9 | (WP_000438714.1 or ECNC101_RS08285 or ECNC101_RS10380 or ECNC101_RS10950 or WP_000531977.1) or (WP_000786533.1 or ECNC101_RS22125 or WP_000656011.1 or ECNC101_RS08285 or ECNC101_RS10950 or ECNC101_RS10380) | -
anthranilate synthase | chorismate + L-glutamine → anthranilate + L-glutamate + H+ + Pyruvate | cytosol | 4.1.3.27 | 753642.3.1855_1.peg or 753642.3.1856_2_5.peg | -
anthranilate phosphoribosyltransferase | anthranilate + 5-Phospho-alpha-D-ribose 1-diphosphate → Diphosphate + N-(5-Phospho-D-ribosyl)anthranilate | cytosol | 2.4.2.18 | 753642.3.1856_2_5.peg | -
phosphoribosylanthranilate isomerase | N-(5-Phospho-D-ribosyl)anthranilate ⇌ 1-(2-Carboxyphenylamino)-1-deoxy-D-ribulose 5-phosphate | cytosol | 5.3.1.24 | 753642.3.1857_9_6.peg | -
indole-3-glycerol-phosphate synthase | 1-(2-Carboxyphenylamino)-1-deoxy-D-ribulose 5-phosphate + H+ → C-(3-Indolyl)-glycerol 3-phosphate + CO2 + H2O | cytosol | 4.1.1.48 | 753642.3.1857_9_6.peg | -
tryptophan synthase (indoleglycerol phosphate) | C-(3-Indolyl)-glycerol 3-phosphate + L-serine → Glyceraldehyde 3-phosphate + H2O + L-tryptophan | cytosol | 4.2.1.20 | 753642.3.1858_11.peg or 753642.3.1859_10.peg | -
(1S,2R)-1-C-(indol-3-yl)glycerol 3-phosphate | C-(3-Indolyl)-glycerol 3-phosphate ⇌ Glyceraldehyde 3-phosphate + Indole | cytosol | 4.2.1.20 | (ECNC101_RS14975 and ECNC101_RS14970) or ECNC101_RS17580 | -
tryptophan synthase (indole) | Indole + L-serine → H2O + L-tryptophan | cytosol | 4.2.1.122, 4.2.1.20 | (ECNC101_RS14970 and ECNC101_RS14975) or ECNC101_RS17580 | -
L-Tryptophan Decarboxy-Lyase | H+ + L-tryptophan → CO2 + Tryptamine | cytosol | 4.1.1.28 | ECNC101_RS14695 or WP_001005579.1 | -
Tryptophan 2-monooxygenase | O2 + L-tryptophan → CO2 + H2O + Indole-3-acetamide | cytosol | 1.13.12.3 | - | -
Tryptophanase (L-tryptophan) irreversible | H2O + L-tryptophan → Indole + Ammonium + Pyruvate | cytosol | - | - | -
anthranilate synthase 2 | chorismate + Ammonium → anthranilate + H2O + H+ + Pyruvate | cytosol | 4.1.3.27 | (ECNC101_RS14990 and ECNC101_RS14985) or (ECNC101_RS17470 or WP_000052185.1) | -
5-(2-Formylethyl)-4,6-dihydroxypicolinate: NADP+ Oxidoreductase | 5-(beta-Formylethyl)-4,6-dihydroxypicolinate + H2O + NADP+ ⇌ 5-(beta-Carboxyethyl)-4,6-dihydroxypicolinate + 2 H+ + NADPH | cytosol | - | ECNC101_RS02805 or WP_001289178.1 or WP_000799949.1 | -
5-(2-Formylethyl)-4,6-dihydroxypicolinate: NAD+ Oxidoreductase | 5-(beta-Formylethyl)-4,6-dihydroxypicolinate + H2O + NAD+ ⇌ 5-(beta-Carboxyethyl)-4,6-dihydroxypicolinate + 2 H+ + NADH | cytosol | - | WP_000799949.1 or WP_001289178.1 or ECNC101_RS02805 | -
Catalase | 2 3-hydroxyanthranilate + 4 O2 → Cinnavalininate + 2 Hydrogen peroxide + 4 H+ + 2 superoxide | cytosol | 1.11.1.6 | ECNC101_RS08660 or ECNC101_RS14630 | -
Picolinic Acid Decarboxylase | cis,cis-2-amino-3-(3-oxoprop-1-enyl)but-2-enedioate + H+ → 2-aminomuconate 6-semialdehyde(1-) + CO2 | cytosol | 4.1.1.45 | WP_001309803.1 | -